Co-Culture Model (esig626/Metabolic_Networks): Reactions with no subsystem (part 1 of 2)
Organism: an organism or community that the file does not name
458 reactions.

reaction | equation | compartment | EC | gene rule | PMID
34DHPLACOX | 3,4-Dihydroxyphenylacetaldehyde + H2O + NAD+ <=> 3-4-Dihydroxyphenylacetate + 2 H+ + NADH | cytoplasm | - | - | -
34DHPLACOX_NADP_ | 3,4-Dihydroxyphenylacetaldehyde + H2O + NADP+ <=> 3-4-Dihydroxyphenylacetate + 2 H+ + NADPH | cytoplasm | - | - | -
34DHXMANDACOX_NADP_ | 3,4-Dihydroxymandelaldehyde + H2O + NADP+ <=> 3,4-Dihydroxymandelate + 2 H+ + NADPH | cytoplasm | - | - | -
3MOX4HOXPGALDOX_NADP_ | 3-Methoxy-4-hydroxyphenylglycolaldehyde + H2O + NADP+ <=> 3-Methoxy-4-hydroxymandelate + 2 H+ + NADPH | cytoplasm | - | - | -
ACACT1rm | 2 Acetyl-CoA <=> Acetoacetyl-CoA + CoA | mitochondrion | - | - | -
HMGCOASim | Acetoacetyl-CoA + Acetyl-CoA + H2O <=> CoA + H+ + Hydroxymethylglutaryl CoA C27H39N7O20P3S | mitochondrion | - | - | -
ACNMLr | N-Acetylneuraminate <=> N-Acetyl-D-mannosamine + Pyruvate | cytoplasm | - | - | -
UAG2EMAi | H2O + UDP-N-acetyl-D-glucosamine <=> N-Acetyl-D-mannosamine + H+ + UDP C9H11N2O12P2 | cytoplasm | - | - | -
ACOAHi | Acetyl-CoA + H2O <=> Acetate + CoA + H+ | cytoplasm | - | - | -
ADSL1 | N6-(1,2-Dicarboxyethyl)-AMP <=> AMP C10H12N5O7P + Fumarate | cytoplasm | - | - | -
ADSL2 | (S)-2-[5-Amino-1-(5-phospho-D-ribosyl)imidazole-4-carboxamido]succinate <=> 5-Amino-1-(5-Phospho-D-ribosyl)imidazole-4-carboxamide + Fumarate | cytoplasm | - | - | -
ALCD21_L | 12ppd_S + NAD+ <=> H+ + L-Lactaldehyde + NADH | cytoplasm | - | - | -
ASPCTr | L-Aspartate + Carbamoyl phosphate <=> N-Carbamoyl-L-aspartate + H+ + Phosphate | cytoplasm | - | - | -
CYTK5 | CTP C9H12N3O14P3 + DCMP C9H12N3O7P <=> CDP C9H12N3O11P2 + DCDP C9H12N3O10P2 | cytoplasm | - | - | -
CYTK6 | CMP C9H12N3O8P + CTP C9H12N3O14P3 <=> 2 CDP C9H12N3O11P2 | cytoplasm | - | - | -
G6PDH1rer | D-Glucose 6-phosphate + NAD+ <=> 6-phospho-D-glucono-1,5-lactone + H+ + NADH | endoplasmic_reticulum | - | - | -
G6PDH2rer | D-Glucose 6-phosphate + NADP+ <=> 6-phospho-D-glucono-1,5-lactone + H+ + NADPH | endoplasmic_reticulum | - | - | -
GTHO | Oxidized glutathione + H+ + NADPH <=> 2 Reduced glutathione + NADP+ | cytoplasm | - | - | -
Carboxylic acid dissociation | CO2 + H2O <=> H+ + Bicarbonate | mitochondrion | - | - | -
ACCOACm | Acetyl-CoA + ATP C10H12N5O13P3 + Bicarbonate <=> ADP C10H12N5O10P2 + H+ + Malonyl CoA C24H33N7O19P3S + Phosphate | mitochondrion | - | - | -
HMGCOASi | Acetoacetyl-CoA + Acetyl-CoA + H2O <=> CoA + H+ + Hydroxymethylglutaryl CoA C27H39N7O20P3S | cytoplasm | - | - | -
ICDHyrm | Isocitrate + NADP+ <=> 2-Oxoglutarate + CO2 + NADPH | mitochondrion | - | - | -
GLUDxm | L-Glutamate + H2O + NAD+ <=> 2-Oxoglutarate + H+ + NADH + Ammonium | mitochondrion | - | - | -
TYRTAm | 2-Oxoglutarate + L-Tyrosine <=> 3-(4-Hydroxyphenyl)pyruvate + L-Glutamate | mitochondrion | - | - | -
VALTAm | 2-Oxoglutarate + L-Valine <=> 3-Methyl-2-oxobutanoate + L-Glutamate | mitochondrion | - | - | -
NMNATr | ATP C10H12N5O13P3 + H+ + NMN C11H14N2O8P <=> NAD+ + Diphosphate | cytoplasm | - | - | -
PPDOx | H+ + D-Lactaldehyde + NADH <=> 12ppd_R + NAD+ | cytoplasm | - | - | -
r0178 | H2O + NAD+ + Succinic semialdehyde <=> 2 H+ + NADH + Succinate | mitochondrion | - | - | -
r0539 | Cysteamine C2H8NS + O2 <=> H+ + Hypotaurine; 2-Aminoethanesulfinic acid | cytoplasm | - | - | -
r0666 | ATP C10H12N5O13P3 + 2-(Formamido)-N1-(5-phospho-D-ribosyl)acetamidine <=> ADP C10H12N5O10P2 + 5-amino-1-(5-phospho-D-ribosyl)imidazole + 2 H+ + Phosphate | cytoplasm | - | - | -
r0781 | 2 H+ + Lanosterol C30H50O + 3 NADPH + 3 O2 <=> 4 4 dimethylcholesta 8 14 24 trienol C29H46O + Formate + 4 H2O + 3 NADP+ | endoplasmic_reticulum | - | - | -
RE1100C | Cholesterol sulfate + H2O <=> Chsterol c + H+ + Sulfate | cytoplasm | - | - | -
biomass_reaction | 0.505626 L-Alanine [cytoplasm] + 0.35926 L-Arginine [cytoplasm] + 0.279425 L-Asparagine [cytoplasm] + 0.352607 L-Aspartate [cytoplasm] + 20.7045 ATP C10H12N5O13P3 [cytoplasm] + 0.020401 Chsterol c [cytoplasm] + 0.011658 Cardiolipin (homo sapiens) [cytoplasm] + 0.039036 CTP C9H12N3O14P3 [cytoplasm] + 0.046571 L-Cysteine [cytoplasm] + 0.013183 DATP C10H12N5O12P3 [nucleus] + 0.009442 DCTP C9H12N3O13P3 [nucleus] + 0.009898 DGTP C10H12N5O13P3 [nucleus] + 0.013091 DTTP C10H13N2O14P3 [nucleus] + 0.275194 D-Glucose 6-phosphate [cytoplasm] + 0.325996 L-Glutamine [cytoplasm] + 0.385872 L-Glutamate [cytoplasm] + 0.538891 Glycine [cytoplasm] + 0.036117 GTP C10H12N5O14P3 [cytoplasm] + 20.6508 H2O [cytoplasm] + 0.126406 L-Histidine [cytoplasm] + 0.286078 L-Isoleucine [cytoplasm] + 0.545544 L-Leucine [cytoplasm] + 0.592114 L-Lysine [cytoplasm] + 0.153018 L-Methionine [cytoplasm] + 0.023315 Phosphatidylinositol (homo sapiens) [cytoplasm] + 0.154463 Phosphatidylcholine (homo sapiens) [cytoplasm] + 0.055374 Phosphatidylethanolamine (homo sapiens) [cytoplasm] + 0.002914 Phosphatidylglycerol (homo sapiens) [cytoplasm] + 0.259466 L-Phenylalanine [cytoplasm] + 0.412484 L-Proline [cytoplasm] + 0.005829 Phosphatidylserine (homo sapiens) [cytoplasm] + 0.392525 L-Serine [cytoplasm] + 0.017486 Sphingomyelin (homo sapiens) [cytoplasm] + 0.31269 L-Threonine [cytoplasm] + 0.013306 L-Tryptophan [cytoplasm] + 0.159671 L-Tyrosine [cytoplasm] + 0.053446 UTP C9H11N2O15P3 [cytoplasm] + 0.352607 L-Valine [cytoplasm] <=> 20.6508 ADP C10H12N5O10P2 [cytoplasm] + 20.6508 H+ [cytoplasm] + 20.6508 Phosphate [cytoplasm] | several | - | - | -
RE1135C | H2O + Pregnenolone sulfate <=> H+ + Prgnlone c + Sulfate | cytoplasm | - | - | -
RE1254C | H2O + H+ + 2,3,4,5-Tetrahydropyridine-2-carboxylate <=> L 2 Aminoadipate 6 semialdehyde C6H11NO3 | cytoplasm | - | - | -
r0594 | L 2 Aminoadipate 6 semialdehyde C6H11NO3 + H2O + NAD+ <=> L 2 Aminoadipate C6H10NO4 + 2 H+ + NADH | cytoplasm | - | - | -
RE1691M | Hydrogen cyanide + Thiosulfate <=> H+ + Sulfite + Thiocyanate | mitochondrion | - | - | -
RE1836X | CoA + 3alpha,7alpha-Dihydroxy-5beta-cholestanoyl-CoA + O2 <=> Chenodeoxycholoyl coenzyme a + H2O + Propanoyl-CoA | peroxisome | - | - | -
RE1845X | Chenodeoxycholoyl coenzyme a + Taurine C2H7NO3S <=> CoA + Taurochenodeoxycholate | peroxisome | - | - | -
RE2666G | Galactocerebroside (homo sapiens) + UDPgalactose <=> Digalactosylceramide + H+ + UDP C9H11N2O12P2 | Golgi | - | - | -
RE3269C | H2O + Phosphatidylinositol-3,5-bisphosphate (Homo sapiens) <=> 1-Phosphatidyl-1D-myo-inositol 5-phosphate (Homo sapiens) + Phosphate | cytoplasm | - | - | -
C140CPT1 | L-Carnitine + Tetradecanoyl-CoA (n-C14:0CoA) <=> CoA + Tetradecanoyl carnitine | cytoplasm | - | - | -
GLYC3PFADm | FAD + Glycerol 3-phosphate <=> Dihydroxyacetone phosphate + FADH2 | mitochondrion | - | - | -
r0295 | CO2 + 5,10-Methylenetetrahydrofolate + NADH + Ammonium <=> Glycine + NAD+ + 5,6,7,8-Tetrahydrofolate | mitochondrion | - | - | -
FTHFLm | ATP C10H12N5O13P3 + Formate + 5,6,7,8-Tetrahydrofolate <=> 10-Formyltetrahydrofolate + ADP C10H12N5O10P2 + Phosphate | mitochondrion | - | - | -
AGPAT2 | Lysophosphatidic acid (homo sapiens) + Palmitoyl-CoA (n-C16:0CoA) <=> CoA + Phosphatidic acid (homo sapiens) | cytoplasm | - | - | -
HMR_1558 | H+ + 5alpha-Cholest-7-en-3beta-ol + NADPH + O2 <=> Cholesta-5,7-dien-3beta-ol + 2 H2O + NADP+ | cytoplasm | - | - | -
M_2DR1PP | 2-Deoxy-D-ribose 1-phosphate + H2O <=> Deoxyribose C5H10O4 + Phosphate | cytoplasm_Myeloma | - | - | -
M_DRBK | ATP C10H12N5O13P3 + Deoxyribose C5H10O4 <=> 2-Deoxy-D-ribose 5-phosphate + ADP C10H12N5O10P2 + H+ | cytoplasm_Myeloma | - | - | -
M_r0570 | 2-Deoxy-D-ribose 1-phosphate <=> 2-Deoxy-D-ribose 5-phosphate | cytoplasm_Myeloma | - | - | -
M_AACTOOR | Aminoacetone + H2O + O2 <=> Hydrogen peroxide + Methylglyoxal + Ammonium | cytoplasm_Myeloma | - | - | -
M_ACTLMO | Acetol cytosol + 2 H+ + NADPH + O2 <=> 2 H2O + Methylglyoxal + NADP+ | cytoplasm_Myeloma | - | - | -
M_ALR2 | 2 H+ + Methylglyoxal + NADPH <=> Acetol cytosol + NADP+ | cytoplasm_Myeloma | - | - | -
M_ACTNMO | Acetone + 2 H+ + NADPH + O2 <=> Acetol cytosol + H2O + NADP+ | cytoplasm_Myeloma | - | - | -
M_MGSA | Dihydroxyacetone phosphate <=> Methylglyoxal + Phosphate | cytoplasm_Myeloma | - | - | -
M_MGSA2 | Glyceraldehyde 3-phosphate <=> Methylglyoxal + Phosphate | cytoplasm_Myeloma | - | - | -
M_r0055 | H2O + Methylglyoxal + NADP+ <=> 3 H+ + NADPH + Pyruvate | cytoplasm_Myeloma | - | - | -
M_2AMACHYD | 2-Aminoacrylate + H2O <=> Ammonium + Pyruvate | cytoplasm_Myeloma | - | - | -
M_3SPYRSP | 3-Sulfinopyruvate + H2O <=> Pyruvate + Sulfite | cytoplasm_Myeloma | - | - | -
M_ALATA_L | 2-Oxoglutarate + L-Alanine <=> L-Glutamate + Pyruvate | cytoplasm_Myeloma | - | - | -
M_3HKYNAKGAT | 2-Oxoglutarate + 3 Hydroxy L kynurenine C10H12N2O4 <=> 4-(2-Amino-3-hydroxyphenyl)-2,4-dioxobutanoate + L-Glutamate | cytoplasm_Myeloma | - | - | -
M_r0647 | Xanthurenic acid + H2O <=> 4-(2-Amino-3-hydroxyphenyl)-2,4-dioxobutanoate | cytoplasm_Myeloma | - | - | -
M_3SALATAi | 3-Sulfino-L-alanine + 2-Oxoglutarate <=> 3-Sulfinopyruvate + L-Glutamate | cytoplasm_Myeloma | - | - | -
M_AATAi | L 2 Aminoadipate C6H10NO4 + 2-Oxoglutarate <=> 2 Oxoadipate C6H6O5 + L-Glutamate | cytoplasm_Myeloma | - | - | -
M_AMCOXO | 2-Aminomuconate + H2O + 2 H+ + NADPH <=> 2 Oxoadipate C6H6O5 + NADP+ + Ammonium | cytoplasm_Myeloma | - | - | -
M_ASNS1 | L-Aspartate + ATP C10H12N5O13P3 + L-Glutamine + H2O <=> AMP C10H12N5O7P + L-Asparagine + L-Glutamate + 2 H+ + Diphosphate | cytoplasm_Myeloma | - | - | -
M_RE2644C | N-acetyl-L-asparagine + H2O <=> Acetate + L-Asparagine | cytoplasm_Myeloma | - | - | -
M_ACOAHi | Acetyl-CoA + H2O <=> Acetate + CoA + H+ | cytoplasm_Myeloma | - | - | -
M_ALDD2y | Acetaldehyde + H2O + NADP+ <=> Acetate + 3 H+ + NADPH | cytoplasm_Myeloma | - | - | -
M_ACS | Acetate + ATP C10H12N5O13P3 + CoA <=> Acetyl-CoA + AMP C10H12N5O7P + H+ + Diphosphate | cytoplasm_Myeloma | - | - | -
M_ACITL | ATP C10H12N5O13P3 + Citrate + CoA <=> Acetyl-CoA + ADP C10H12N5O10P2 + Oxaloacetate + Phosphate | cytoplasm_Myeloma | - | - | -
M_RE1234C | Acetyl-CoA + Spermidine <=> N1-Acetylspermidine + CoA + H+ | cytoplasm_Myeloma | - | - | -
M_RE1235C | Acetyl-CoA + Spermidine <=> CoA + H+ + N8-Acetylspermidine | cytoplasm_Myeloma | - | - | -
M_LMPD_pail_hs_c_1_9 | 8 Acetyl-CoA + 8 ATP C10H12N5O13P3 + D-Glucose 6-phosphate + Glycerol 3-phosphate + 25 H+ + 7 Bicarbonate + Linoleic coenzyme A + 14 NADPH <=> 7 ADP C10H12N5O10P2 + AMP C10H12N5O7P + 7 CO2 + 9 CoA + 6 H2O + 14 NADP+ + Phosphatidylinositol (homo sapiens) + 8 Phosphate + Diphosphate | cytoplasm_Myeloma | - | - | -
M_biomass | 0.505626 L-Alanine [cytoplasm_Myeloma] + 0.35926 L-Arginine [cytoplasm_Myeloma] + 0.279425 L-Asparagine [cytoplasm_Myeloma] + 0.352607 L-Aspartate [cytoplasm_Myeloma] + 20.7045 ATP C10H12N5O13P3 [cytoplasm_Myeloma] + 0.020401 Chsterol c [cytoplasm_Myeloma] + 0.011658 Cardiolipin (homo sapiens) [cytoplasm_Myeloma] + 0.039036 CTP C9H12N3O14P3 [cytoplasm_Myeloma] + 0.046571 L-Cysteine [cytoplasm_Myeloma] + 0.013183 DATP C10H12N5O12P3 [nucleus_Myeloma] + 0.009442 DCTP C9H12N3O13P3 [nucleus_Myeloma] + 0.009898 DGTP C10H12N5O13P3 [nucleus_Myeloma] + 0.013091 DTTP C10H13N2O14P3 [nucleus_Myeloma] + 0.275194 D-Glucose 6-phosphate [cytoplasm_Myeloma] + 0.325996 L-Glutamine [cytoplasm_Myeloma] + 0.385872 L-Glutamate [cytoplasm_Myeloma] + 0.538891 Glycine [cytoplasm_Myeloma] + 0.036117 GTP C10H12N5O14P3 [cytoplasm_Myeloma] + 20.6508 H2O [cytoplasm_Myeloma] + 0.126406 L-Histidine [cytoplasm_Myeloma] + 0.286078 L-Isoleucine [cytoplasm_Myeloma] + 0.545544 L-Leucine [cytoplasm_Myeloma] + 0.592114 L-Lysine [cytoplasm_Myeloma] + 0.153018 L-Methionine [cytoplasm_Myeloma] + 0.023315 Phosphatidylinositol (homo sapiens) [cytoplasm_Myeloma] + 0.154463 Phosphatidylcholine (homo sapiens) [cytoplasm_Myeloma] + 0.055374 Phosphatidylethanolamine (homo sapiens) [cytoplasm_Myeloma] + 0.002914 Phosphatidylglycerol (homo sapiens) [cytoplasm_Myeloma] + 0.259466 L-Phenylalanine [cytoplasm_Myeloma] + 0.412484 L-Proline [cytoplasm_Myeloma] + 0.005829 Phosphatidylserine (homo sapiens) [cytoplasm_Myeloma] + 0.392525 L-Serine [cytoplasm_Myeloma] + 0.017486 Sphingomyelin (homo sapiens) [cytoplasm_Myeloma] + 0.31269 L-Threonine [cytoplasm_Myeloma] + 0.013306 L-Tryptophan [cytoplasm_Myeloma] + 0.159671 L-Tyrosine [cytoplasm_Myeloma] + 0.053446 UTP C9H11N2O15P3 [cytoplasm_Myeloma] + 0.352607 L-Valine [cytoplasm_Myeloma] <=> 20.6508 ADP C10H12N5O10P2 [cytoplasm_Myeloma] + 20.6508 H+ [cytoplasm_Myeloma] + 20.6508 Phosphate [cytoplasm_Myeloma] | several | - | - | -
M_LMPD_pchol_hs_c_1_7 | 8 Acetyl-CoA + 8 ATP C10H12N5O13P3 + Glycerol 3-phosphate + 25 H+ + 7 Bicarbonate + Linoleic coenzyme A + 14 NADPH + L-Serine <=> 7 ADP C10H12N5O10P2 + AMP C10H12N5O7P + 7 CO2 + 9 CoA + 7 H2O + 14 NADP+ + 7 Phosphate + Diphosphate + Phosphatidylserine (homo sapiens) | cytoplasm_Myeloma | - | - | -
M_PSSA1_hs | Phosphatidylcholine (homo sapiens) + L-Serine <=> Choline C5H14NO + Phosphatidylserine (homo sapiens) | cytoplasm_Myeloma | - | - | -
M_CHLP | Choline phosphate C5H13NO4P + H2O <=> Choline C5H14NO + Phosphate | cytoplasm_Myeloma | - | - | -
M_CHOLK | ATP C10H12N5O13P3 + Choline C5H14NO <=> ADP C10H12N5O10P2 + Choline phosphate C5H13NO4P + H+ | cytoplasm_Myeloma | - | - | -
M_HMR_4696 | Choline C5H14NO + NAD+ <=> Betaine aldehyde + 2 H+ + NADH | cytoplasm_Myeloma | - | - | -
M_r0552 | Betaine aldehyde + H2O + NAD+ <=> Glycine betaine + 3 H+ + NADH | cytoplasm_Myeloma | - | - | -
M_BHMT | Glycine betaine + L-Homocysteine <=> N,N-Dimethylglycine + L-Methionine | cytoplasm_Myeloma | - | - | -
M_HMR_4700 | Formaldehyde + 2 H+ + NADPH + Sarcosine C3H7NO2 <=> N,N-Dimethylglycine + H2O + NADP+ | cytoplasm_Myeloma | - | - | -
M_HMR_4701 | S-Adenosyl-L-homocysteine + N,N-Dimethylglycine + 2 H+ <=> S-Adenosyl-L-methionine + Sarcosine C3H7NO2 | cytoplasm_Myeloma | - | - | -
M_ADMDC | S-Adenosyl-L-methionine + H+ <=> S-Adenosylmethioninamine + CO2 | cytoplasm_Myeloma | - | - | -
M_SPRMS | S-Adenosylmethioninamine + Spermidine <=> 5-Methylthioadenosine + 2 H+ + Spermine C10H30N4 | cytoplasm_Myeloma | - | - | -
M_SPMS | S-Adenosylmethioninamine + Putrescine <=> 5-Methylthioadenosine + 2 H+ + Spermidine | cytoplasm_Myeloma | - | - | -
M_SPMDOX | H2O + O2 + Spermidine <=> 1 3 Diaminopropane C3H12N2 + 4-Aminobutanal + Hydrogen peroxide | cytoplasm_Myeloma | - | - | -
M_RE1898C | N-[(E)-4-ammoniobutylidene]propane-1,3-diaminium <=> 1 3 Diaminopropane C3H12N2 + 1-pyrrolinium | cytoplasm_Myeloma | - | - | -
M_RE0691C | 4-Aminobutanal <=> 1-pyrrolinium + H2O | cytoplasm_Myeloma | - | - | -
M_PTRCOX1 | H2O + O2 + Putrescine <=> 4-Aminobutanal + Hydrogen peroxide + Ammonium | cytoplasm_Myeloma | - | - | -
M_ABUTD | 4-Aminobutanal + H2O + NAD+ <=> 4-Aminobutanoate + 3 H+ + NADH | cytoplasm_Myeloma | - | - | -
M_GLUDC | L-Glutamate + H+ <=> 4-Aminobutanoate + CO2 | cytoplasm_Myeloma | - | - | -
M_RE1897C | NAD+ + Spermidine <=> N-[(E)-4-ammoniobutylidene]propane-1,3-diaminium + 2 H+ + NADH | cytoplasm_Myeloma | - | - | -
M_DOPAMT | S-Adenosyl-L-methionine + Dopamine <=> 3-Methoxytyramine + S-Adenosyl-L-homocysteine + 2 H+ | cytoplasm_Myeloma | - | - | -
M_RE1925C | 3-Methoxytyramine + Acetaldehyde <=> N-methylsalsolinol + H2O | cytoplasm_Myeloma | - | - | -
M_RE1923C | (-)-Salsolinol + S-Adenosyl-L-methionine <=> N-methylsalsolinol + S-Adenosyl-L-homocysteine + 2 H+ | cytoplasm_Myeloma | - | - | -
M_GACMTRc | S-Adenosyl-L-methionine + Guanidinoacetate <=> S-Adenosyl-L-homocysteine + Creatine cytosol + 2 H+ | cytoplasm_Myeloma | - | - | -
M_GNMT | S-Adenosyl-L-methionine + Glycine <=> S-Adenosyl-L-homocysteine + 2 H+ + Sarcosine C3H7NO2 | cytoplasm_Myeloma | - | - | -
M_SAMHISTA | S-Adenosyl-L-methionine + Histamine extracellular <=> S-Adenosyl-L-homocysteine + 2 H+ + N-Methylhistamine | cytoplasm_Myeloma | - | - | -
M_RE2122C | 3,4-Dihydroxy-L-phenylalanine + S-Adenosyl-L-methionine <=> 3-O-methyldopa + S-Adenosyl-L-homocysteine + 2 H+ | cytoplasm_Myeloma | - | - | -
M_3MHISc | S-Adenosyl-L-methionine + L-Histidine <=> 3-Methylhistidine + S-Adenosyl-L-homocysteine + 2 H+ | cytoplasm_Myeloma | - | - | -
M_AHC | S-Adenosyl-L-homocysteine + H2O <=> Adenosine + L-Homocysteine | cytoplasm_Myeloma | - | - | -
M_ADNK3 | Adenosine + GTP C10H12N5O14P3 <=> AMP C10H12N5O7P + GDP C10H12N5O11P2 + H+ | cytoplasm_Myeloma | - | - | -
M_ADNK4 | Adenosine + DGTP C10H12N5O13P3 <=> AMP C10H12N5O7P + DGDP C10H12N5O10P2 + H+ | cytoplasm_Myeloma | - | - | -
M_UMPK7 | DGTP C10H12N5O13P3 + H+ + UMP C9H11N2O9P <=> DGDP C10H12N5O10P2 + UDP C9H11N2O12P2 | cytoplasm_Myeloma | - | - | -
M_r0413 | DGDP C10H12N5O10P2 + H+ + Phosphoenolpyruvate <=> DGTP C10H12N5O13P3 + Pyruvate | cytoplasm_Myeloma | - | - | -
M_NDPK5 | ATP C10H12N5O13P3 + DGDP C10H12N5O10P2 <=> ADP C10H12N5O10P2 + DGTP C10H12N5O13P3 | cytoplasm_Myeloma | - | - | -
M_LMPD_clpn_hs_c_1_12 | 32 Acetyl-CoA + 32 ATP C10H12N5O13P3 + 2 CTP C9H12N3O14P3 + 2 DGTP C10H12N5O13P3 + 3 Glycerol 3-phosphate + 106 H+ + 28 Bicarbonate + 56 NADPH <=> 28 ADP C10H12N5O10P2 + 4 AMP C10H12N5O7P + 2 CDP C9H12N3O11P2 + Cardiolipin (homo sapiens) + 28 CO2 + 32 CoA + 2 DGDP C10H12N5O10P2 + 23 H2O + 56 NADP+ + 29 Phosphate + 6 Diphosphate | cytoplasm_Myeloma | - | - | -
M_UMPK2 | CTP C9H12N3O14P3 + H+ + UMP C9H11N2O9P <=> CDP C9H12N3O11P2 + UDP C9H11N2O12P2 | cytoplasm_Myeloma | - | - | -
M_r0153 | CDP C9H12N3O11P2 + H+ + Phosphoenolpyruvate <=> CTP C9H12N3O14P3 + Pyruvate | cytoplasm_Myeloma | - | - | -
M_CTPS1 | ATP C10H12N5O13P3 + Ammonium + UTP C9H11N2O15P3 <=> ADP C10H12N5O10P2 + CTP C9H12N3O14P3 + 2 H+ + Phosphate | cytoplasm_Myeloma | - | - | -
M_CTPS2 | ATP C10H12N5O13P3 + L-Glutamine + H2O + UTP C9H11N2O15P3 <=> ADP C10H12N5O10P2 + CTP C9H12N3O14P3 + L-Glutamate + 2 H+ + Phosphate | cytoplasm_Myeloma | - | - | -
M_NDPK3 | ATP C10H12N5O13P3 + CDP C9H12N3O11P2 <=> ADP C10H12N5O10P2 + CTP C9H12N3O14P3 | cytoplasm_Myeloma | - | - | -
M_LMPD_pglyc_hs_c_1_10 | 8 Acetyl-CoA + 9 ATP C10H12N5O13P3 + CTP C9H12N3O14P3 + 2 Glycerol 3-phosphate + 25 H+ + 7 Bicarbonate + Linoleic coenzyme A + 14 NADPH <=> 8 ADP C10H12N5O10P2 + AMP C10H12N5O7P + CDP C9H12N3O11P2 + 7 CO2 + 9 CoA + 5 H2O + 14 NADP+ + Phosphatidylglycerol (homo sapiens) + 8 Phosphate + 2 Diphosphate | cytoplasm_Myeloma | - | - | -
M_LMPD_dctp_n_1_7 | L-Aspartate [cytoplasm_Myeloma] + Carbamoyl phosphate [cytoplasm_Myeloma] + CTP C9H12N3O14P3 [cytoplasm_Myeloma] + 2 H+ [cytoplasm_Myeloma] + NADPH [cytoplasm_Myeloma] + 5-Phospho-alpha-D-ribose 1-diphosphate [cytoplasm_Myeloma] + Ubiquinone-10 [mitochondrion_Myeloma] <=> CO2 [cytoplasm_Myeloma] + DCTP C9H12N3O13P3 [cytoplasm_Myeloma] + 2 H2O [cytoplasm_Myeloma] + NADP+ [cytoplasm_Myeloma] + Phosphate [cytoplasm_Myeloma] + Diphosphate [cytoplasm_Myeloma] + Ubiquinol-10 [mitochondrion_Myeloma] + UMP C9H11N2O9P [cytoplasm_Myeloma] | several | - | - | -
M_UMPK3 | H+ + UMP C9H11N2O9P + UTP C9H11N2O15P3 <=> 2 UDP C9H11N2O12P2 | cytoplasm_Myeloma | - | - | -
M_UMPK4 | GTP C10H12N5O14P3 + H+ + UMP C9H11N2O9P <=> GDP C10H12N5O11P2 + UDP C9H11N2O12P2 | cytoplasm_Myeloma | - | - | -
M_UMPK5 | DATP C10H12N5O12P3 + H+ + UMP C9H11N2O9P <=> DADP C10H12N5O9P2 + UDP C9H11N2O12P2 | cytoplasm_Myeloma | - | - | -
M_r0280 | DADP C10H12N5O9P2 + H+ + Phosphoenolpyruvate <=> DATP C10H12N5O12P3 + Pyruvate | cytoplasm_Myeloma | - | - | -
M_r0355 | DATP C10H12N5O12P3 + D-Glucose <=> DADP C10H12N5O9P2 + D-Glucose 6-phosphate + H+ | cytoplasm_Myeloma | - | - | -
M_RE0453C | DATP C10H12N5O12P3 + DTDP C10H13N2O11P2 <=> DADP C10H12N5O9P2 + DTTP C10H13N2O14P3 | cytoplasm_Myeloma | - | - | -
M_NDPK8 | ATP C10H12N5O13P3 + DADP C10H12N5O9P2 <=> ADP C10H12N5O10P2 + DATP C10H12N5O12P3 | cytoplasm_Myeloma | - | - | -
M_LMPD_datp_n_1_13 | 2 L-Aspartate + 3 ATP C10H12N5O13P3 + CO2 + 2-(Formamido)-N1-(5-phospho-D-ribosyl)acetamidine + Glycine + GTP C10H12N5O14P3 + 2 5,10-Methenyltetrahydrofolate + NADPH + 5-Phospho-beta-D-ribosylamine <=> 2 ADP C10H12N5O10P2 + AMP C10H12N5O7P + DADP C10H12N5O9P2 + N2-Formyl-N1-(5-phospho-D-ribosyl)glycinamide + 2 Fumarate + GDP C10H12N5O11P2 + 10 H+ + NADP+ + 4 Phosphate + 2 5,6,7,8-Tetrahydrofolate | cytoplasm_Myeloma | - | - | -
M_PRFGS | ATP C10H12N5O13P3 + N2-Formyl-N1-(5-phospho-D-ribosyl)glycinamide + L-Glutamine + H2O <=> ADP C10H12N5O10P2 + 2-(Formamido)-N1-(5-phospho-D-ribosyl)acetamidine + L-Glutamate + H+ + Phosphate | cytoplasm_Myeloma | - | - | -
M_LMPD_atp_c_1_11 | 2 L-Aspartate + 3 ATP C10H12N5O13P3 + CO2 + 2-(Formamido)-N1-(5-phospho-D-ribosyl)acetamidine + Glycine + GTP C10H12N5O14P3 + H2O + 2 5,10-Methenyltetrahydrofolate + 5-Phospho-beta-D-ribosylamine <=> 3 ADP C10H12N5O10P2 + AMP C10H12N5O7P + N2-Formyl-N1-(5-phospho-D-ribosyl)glycinamide + 2 Fumarate + GDP C10H12N5O11P2 + 12 H+ + 4 Phosphate + 2 5,6,7,8-Tetrahydrofolate | cytoplasm_Myeloma | - | - | -
M_LMPD_gtp_c_1_10 | L-Aspartate + 3 ATP C10H12N5O13P3 + CO2 + 2-(Formamido)-N1-(5-phospho-D-ribosyl)acetamidine + Glycine + H2O + 2 5,10-Methenyltetrahydrofolate + NADP+ + Ammonium + 5-Phospho-beta-D-ribosylamine <=> 3 ADP C10H12N5O10P2 + N2-Formyl-N1-(5-phospho-D-ribosyl)glycinamide + Fumarate + GMP C10H12N5O8P + 13 H+ + NADPH + 3 Phosphate + 2 5,6,7,8-Tetrahydrofolate | cytoplasm_Myeloma | - | - | -
M_LMPD_dgtp_n_1_12 | L-Aspartate + 3 ATP C10H12N5O13P3 + CO2 + 2-(Formamido)-N1-(5-phospho-D-ribosyl)acetamidine + GDP C10H12N5O11P2 + Glycine + 2 5,10-Methenyltetrahydrofolate + Ammonium + 5-Phospho-beta-D-ribosylamine <=> 3 ADP C10H12N5O10P2 + DGDP C10H12N5O10P2 + N2-Formyl-N1-(5-phospho-D-ribosyl)glycinamide + Fumarate + GMP C10H12N5O8P + 11 H+ + 3 Phosphate + 2 5,6,7,8-Tetrahydrofolate | cytoplasm_Myeloma | - | - | -
M_FUMAC | 4 Fumarylacetoacetate C8H6O6 + H2O <=> Acetoacetate + Fumarate + H+ | cytoplasm_Myeloma | - | - | -
M_FUM | Fumarate + H2O <=> L-Malate | cytoplasm_Myeloma | - | - | -
M_ME2 | L-Malate + NADP+ <=> CO2 + H+ + NADPH + Pyruvate | cytoplasm_Myeloma | - | - | -
M_r0122 | GDP C10H12N5O11P2 + H+ + Phosphoenolpyruvate <=> GTP C10H12N5O14P3 + Pyruvate | cytoplasm_Myeloma | - | - | -
M_r0156 | L-Glutamine + Pyruvate <=> 2-oxoglutaramate + L-Alanine | cytoplasm_Myeloma | - | - | -
M_r0085 | 2-oxoglutaramate + H2O <=> 2-Oxoglutarate + Ammonium | cytoplasm_Myeloma | - | - | -
M_CYSTA | 2-Oxoglutarate + L-Cysteine <=> L-Glutamate + Mercaptopyruvate | cytoplasm_Myeloma | - | - | -
M_GluForTx | N-Formimidoyl-L-glutamate + 5,6,7,8-Tetrahydrofolate <=> 5-Formiminotetrahydrofolate + L-Glutamate | cytoplasm_Myeloma | - | - | -
M_FORTHFC | 5-Formiminotetrahydrofolate + 3 H+ <=> 5,10-Methenyltetrahydrofolate + Ammonium | cytoplasm_Myeloma | - | - | -
M_MTHFD | 5,10-Methylenetetrahydrofolate + NADP+ <=> 5,10-Methenyltetrahydrofolate + NADPH | cytoplasm_Myeloma | - | - | -
M_MTHFD2 | 5,10-Methylenetetrahydrofolate + NAD+ <=> 5,10-Methenyltetrahydrofolate + NADH | cytoplasm_Myeloma | - | - | -
M_KYNAKGAT | L Kynurenine C10H12N2O3 + 2-Oxoglutarate <=> 4-(2-Aminophenyl)-2,4-dioxobutanoate + L-Glutamate | cytoplasm_Myeloma | - | - | -
M_KYNATESYN | 4-(2-Aminophenyl)-2,4-dioxobutanoate <=> H2O + 4-Hydroxy-2-quinolinecarboxylic acid | cytoplasm_Myeloma | - | - | -
M_RE1233C | L Kynurenine C10H12N2O3 + 2-Oxoglutarate <=> L-Glutamate + H2O + 4-Hydroxy-2-quinolinecarboxylic acid | cytoplasm_Myeloma | - | - | -
M_RE2034C | (S)-2-Aminobutanoate + 2-Oxoglutarate <=> 2-Oxobutanoate + L-Glutamate | cytoplasm_Myeloma | - | - | -
M_THRD_L | L-Threonine <=> 2-Oxobutanoate + Ammonium | cytoplasm_Myeloma | - | - | -
M_OBDHc | 2-Oxobutanoate + CoA + NAD+ <=> CO2 + H+ + NADH + Propanoyl-CoA | cytoplasm_Myeloma | - | - | -
M_LMPD_cys_L_c_1_2 | L-Homocysteine + L-Serine <=> 2-Oxobutanoate + L-Cysteine + Ammonium | cytoplasm_Myeloma | - | - | -
M_CYSO | L-Cysteine + O2 <=> 3-Sulfino-L-alanine + H+ | cytoplasm_Myeloma | - | - | -
M_3SALAOX | 2 3-Sulfino-L-alanine + O2 <=> 2 L-Cysteate | cytoplasm_Myeloma | - | - | -
M_RE2349C | 2-Oxoglutarate + 3 Hydroxy L kynurenine C10H12N2O4 <=> Xanthurenic acid + L-Glutamate + H2O | cytoplasm_Myeloma | - | - | -
M_UNK3r | 2-keto-4-methylthiobutyrate + L-Glutamate <=> 2-Oxoglutarate + L-Methionine | cytoplasm_Myeloma | - | - | -
M_ICDHy | Isocitrate + NADP+ <=> 2-Oxoglutarate + CO2 + H+ + NADPH | cytoplasm_Myeloma | - | - | -
M_ASPTA | 2-Oxoglutarate + L-Aspartate <=> L-Glutamate + Oxaloacetate | cytoplasm_Myeloma | - | - | -
M_CBPS | 2 ATP C10H12N5O13P3 + L-Glutamine + H2O + Bicarbonate <=> 2 ADP C10H12N5O10P2 + Carbamoyl phosphate + L-Glutamate + 2 H+ + Phosphate | cytoplasm_Myeloma | - | - | -
M_LMPD_ctp_c_1_5 | L-Aspartate [cytoplasm_Myeloma] + Carbamoyl phosphate [cytoplasm_Myeloma] + 5-Phospho-alpha-D-ribose 1-diphosphate [cytoplasm_Myeloma] + Ubiquinone-10 [mitochondrion_Myeloma] <=> CO2 [cytoplasm_Myeloma] + H2O [cytoplasm_Myeloma] + Phosphate [cytoplasm_Myeloma] + Diphosphate [cytoplasm_Myeloma] + Ubiquinol-10 [mitochondrion_Myeloma] + UMP C9H11N2O9P [cytoplasm_Myeloma] | several | - | - | -
M_UMPK | ATP C10H12N5O13P3 + H+ + UMP C9H11N2O9P <=> ADP C10H12N5O10P2 + UDP C9H11N2O12P2 | cytoplasm_Myeloma | - | - | -
M_r0165 | H+ + Phosphoenolpyruvate + UDP C9H11N2O12P2 <=> Pyruvate + UTP C9H11N2O15P3 | cytoplasm_Myeloma | - | - | -
M_RE2954C | DTDP C10H13N2O11P2 + H+ + Phosphoenolpyruvate <=> DTTP C10H13N2O14P3 + Pyruvate | cytoplasm_Myeloma | - | - | -
M_NDPK4 | ATP C10H12N5O13P3 + DTDP C10H13N2O11P2 <=> ADP C10H12N5O10P2 + DTTP C10H13N2O14P3 | cytoplasm_Myeloma | - | - | -
M_r0060 | L-Serine <=> Ammonium + Pyruvate | cytoplasm_Myeloma | - | - | -
M_LDH_L | L-Lactate + NAD+ <=> 2 H+ + NADH + Pyruvate | cytoplasm_Myeloma | - | - | -
M_OAADC | H+ + Oxaloacetate <=> CO2 + Pyruvate | cytoplasm_Myeloma | - | - | -
M_PYK | ADP C10H12N5O10P2 + H+ + Phosphoenolpyruvate <=> ATP C10H12N5O13P3 + Pyruvate | cytoplasm_Myeloma | - | - | -
M_HMR_6515 | Mercaptopyruvate + Sulfite <=> Pyruvate + Thiosulfate | cytoplasm_Myeloma | - | - | -
M_r0191 | D-Fructose 6-phosphate + UTP C9H11N2O15P3 <=> D-Fructose 1,6-bisphosphate + H+ + UDP C9H11N2O12P2 | cytoplasm_Myeloma | - | - | -
M_FBA | D-Fructose 1,6-bisphosphate <=> Dihydroxyacetone phosphate + Glyceraldehyde 3-phosphate | cytoplasm_Myeloma | - | - | -
M_G3PD1 | Glycerol 3-phosphate + NAD+ <=> Dihydroxyacetone phosphate + 2 H+ + NADH | cytoplasm_Myeloma | - | - | -
M_TPI | Dihydroxyacetone phosphate <=> Glyceraldehyde 3-phosphate | cytoplasm_Myeloma | - | - | -
M_GAPD | Glyceraldehyde 3-phosphate + NAD+ + Phosphate <=> 3-Phospho-D-glyceroyl phosphate + 2 H+ + NADH | cytoplasm_Myeloma | - | - | -
M_DPGM | 3-Phospho-D-glyceroyl phosphate <=> 2 3 Disphospho D glycerate C3H3O10P2 + H+ | cytoplasm_Myeloma | - | - | -
M_DPGase | 2 3 Disphospho D glycerate C3H3O10P2 + H2O <=> 3-Phospho-D-glycerate + Phosphate | cytoplasm_Myeloma | - | - | -
M_PGCD | 3-Phospho-D-glycerate + NAD+ <=> 3-Phosphohydroxypyruvate + 2 H+ + NADH | cytoplasm_Myeloma | - | - | -
M_PSERT | 3-Phosphohydroxypyruvate + L-Glutamate <=> 2-Oxoglutarate + O-Phospho-L-serine | cytoplasm_Myeloma | - | - | -
M_ILETA | 2-Oxoglutarate + L-Isoleucine <=> (S)-3-Methyl-2-oxopentanoate + L-Glutamate | cytoplasm_Myeloma | - | - | -
M_GF6PTA | D-Fructose 6-phosphate + L-Glutamine <=> D-Glucosamine 6-phosphate + L-Glutamate | cytoplasm_Myeloma | - | - | -
M_G6PDA | D-Glucosamine 6-phosphate + H2O <=> D-Fructose 6-phosphate + Ammonium | cytoplasm_Myeloma | - | - | -
M_FBP | D-Fructose 1,6-bisphosphate + H2O <=> D-Fructose 6-phosphate + Phosphate | cytoplasm_Myeloma | - | - | -
M_PGI | D-Glucose 6-phosphate <=> D-Fructose 6-phosphate | cytoplasm_Myeloma | - | - | -
M_TALA | Glyceraldehyde 3-phosphate + Sedoheptulose 7-phosphate <=> D-Erythrose 4-phosphate + D-Fructose 6-phosphate | cytoplasm_Myeloma | - | - | -
M_TKT2 | D-Erythrose 4-phosphate + D-Xylulose 5-phosphate <=> D-Fructose 6-phosphate + Glyceraldehyde 3-phosphate | cytoplasm_Myeloma | - | - | -
M_PFK | ATP C10H12N5O13P3 + D-Fructose 6-phosphate <=> ADP C10H12N5O10P2 + D-Fructose 1,6-bisphosphate + H+ | cytoplasm_Myeloma | - | - | -
M_HMR_7749 | Beta-D-Glucose-6-Phosphate <=> D-Fructose 6-phosphate | cytoplasm_Myeloma | - | - | -
M_TKT1 | Alpha-D-Ribose 5-phosphate + D-Xylulose 5-phosphate <=> Glyceraldehyde 3-phosphate + Sedoheptulose 7-phosphate | cytoplasm_Myeloma | - | - | -
M_GLNS | ATP C10H12N5O13P3 + L-Glutamate + Ammonium <=> ADP C10H12N5O10P2 + L-Glutamine + H+ + Phosphate | cytoplasm_Myeloma | - | - | -
M_GLUPRT | L-Glutamine + H2O + 5-Phospho-alpha-D-ribose 1-diphosphate <=> L-Glutamate + H+ + Diphosphate + 5-Phospho-beta-D-ribosylamine | cytoplasm_Myeloma | - | - | -
M_LEUTA | 2-Oxoglutarate + L-Leucine <=> 4-Methyl-2-oxopentanoate + L-Glutamate | cytoplasm_Myeloma | - | - | -
M_VALTA | 2-Oxoglutarate + L-Valine <=> 3-Methyl-2-oxobutanoate + L-Glutamate | cytoplasm_Myeloma | - | - | -
M_PHETA1 | 2-Oxoglutarate + L-Phenylalanine <=> L-Glutamate + Phenylpyruvate | cytoplasm_Myeloma | - | - | -
M_TYRTA | 2-Oxoglutarate + L-Tyrosine <=> 3-(4-Hydroxyphenyl)pyruvate + L-Glutamate | cytoplasm_Myeloma | - | - | -
M_34HPPOR | 3-(4-Hydroxyphenyl)pyruvate + O2 <=> CO2 + Homogentisate C8H7O4 | cytoplasm_Myeloma | - | - | -
M_HGNTOR | Homogentisate C8H7O4 + O2 <=> 4 Maleylacetoacetate C8H6O6 + H+ | cytoplasm_Myeloma | - | - | -
M_MACACI | 4 Maleylacetoacetate C8H6O6 <=> 4 Fumarylacetoacetate C8H6O6 | cytoplasm_Myeloma | - | - | -
M_HMR_6770 | H2O + O2 + L-Tyrosine <=> 3-(4-Hydroxyphenyl)pyruvate + Hydrogen peroxide + Ammonium | cytoplasm_Myeloma | - | - | -
M_HMR_9802 | L-Glutamine + H2O <=> L-Glutamate + Ammonium | cytoplasm_Myeloma | - | - | -
M_PSP_L | H2O + O-Phospho-L-serine <=> Phosphate + L-Serine | cytoplasm_Myeloma | - | - | -
M_SERHL | L-Serine <=> 2-Aminoacrylate + H2O | cytoplasm_Myeloma | - | - | -
M_GHMT2r | L-Serine + 5,6,7,8-Tetrahydrofolate <=> Glycine + H2O + 5,10-Methylenetetrahydrofolate | cytoplasm_Myeloma | - | - | -
M_GLYAMDTRc | L-Arginine + Glycine <=> Guanidinoacetate + Ornithine | cytoplasm_Myeloma | - | - | -
M_ARGN | L-Arginine + H2O <=> Ornithine + Urea CH4N2O | cytoplasm_Myeloma | - | - | -
M_ORNDC | H+ + Ornithine <=> CO2 + Putrescine | cytoplasm_Myeloma | - | - | -
M_HMR_4284 | L-Threonine <=> Acetaldehyde + Glycine | cytoplasm_Myeloma | - | - | -
M_RE1918C | Acetaldehyde + Dopamine <=> (-)-Salsolinol + H2O | cytoplasm_Myeloma | - | - | -
M_ALDD2x | Acetaldehyde + H2O + NAD+ <=> Acetate + 3 H+ + NADH | cytoplasm_Myeloma | - | - | -
M_CITL | Citrate <=> Acetate + Oxaloacetate | cytoplasm_Myeloma | - | - | -
M_PEPCK | GTP C10H12N5O14P3 + Oxaloacetate <=> CO2 + GDP C10H12N5O11P2 + Phosphoenolpyruvate | cytoplasm_Myeloma | - | - | -
M_ENO | D-Glycerate 2-phosphate <=> H2O + Phosphoenolpyruvate | cytoplasm_Myeloma | - | - | -
M_MDH | L-Malate + NAD+ <=> 2 H+ + NADH + Oxaloacetate | cytoplasm_Myeloma | - | - | -
M_MTHFR3 | 2 H+ + 5,10-Methylenetetrahydrofolate + NADPH <=> 5-Methyltetrahydrofolate + NADP+ | cytoplasm_Myeloma | - | - | -
M_METS | 5-Methyltetrahydrofolate + L-Homocysteine <=> L-Methionine + 5,6,7,8-Tetrahydrofolate | cytoplasm_Myeloma | - | - | -